Squalene and cholesterol synthesis in Escherichia coli KTE206
Subsystem of AGORA2 Escherichia coli KTE206, a genome-scale metabolic model of Escherichia coli KTE206, version 2.01. It holds 4 reactions and 9 genes.

reaction | equation | compartment | EC | gene rule | PMID
DPMVDc: Diphosphomevalonate Decarboxylase, Cytosol | (R)-5-Diphosphomevalonate + ATP => ADP + CO2 + Isopentenyl diphosphate + phosphate | cytosol | - | WP_000137654.1 | -
IPDDI: Isopentenyl-Diphosphate D-Isomerase | Isopentenyl diphosphate <=> Dimethylallyl diphosphate | cytosol | 5.3.3.2 | A15M_RS07885 or WP_001192784.1 | -
FDPDPL: (2E,6E)-farnesyl-diphosphate diphosphate-lyase(alpha-farnesene-forming) | Farnesyl diphosphate <=> alpha-Farnesene + Diphosphate | cytosol | - | WP_001297933.1 or A15M_RS10385 | -
MEVK1c: Mevalonate Kinase (ATP) Cytosol | ATP + (R)-mevalonate => (R)-5-phosphonatomevalonate(3-) + ADP + H+ | cytosol | - | A15M_RS08520 or A15M_RS10290 or WP_000559092.1 or WP_001219315.1 | -

Genes: WP_000137654.1, WP_001297933.1, A15M_RS10385, A15M_RS07885, WP_001192784.1, A15M_RS08520, A15M_RS10290, WP_000559092.1, WP_001219315.1